AGORA2 Enterococcus faecalis T16: Drug metabolism
Organism: Enterococcus faecalis T16
6 reactions and 7 genes.

1. Alkaline Phosphatase (Fostamatinib)
   O2 + R788 (Fostamatinib) => CO2 + H+ + phosphate + R406  (cytosol)
   Genes: 1158662.3.2537.peg

2. Chloramphenicol Microbiota nitroreduction
   Chloramphenicol + H+ + NADPH <=> H2O + NADP+ + Nitrosochloramphenicol  (cytosol)
   Genes: 1158662.3.350.peg

3. Clonazepam Microbiota nitroreduction
   Clonazepam + 3 H+ + 3 NADPH <=> 7-Aminoclonazepam + 2 H2O + 3 NADP+  (cytosol)
   Genes: 1158662.3.350.peg

4. Cytidine Deaminase (Gemcitabine)
   Gemcitabine + H2O + H+ => 2,2-Difluorodeoxyuridine + Ammonium  (cytosol)
   Genes: 1158662.3.176.peg

5. Cytosine Deaminase (5-Fluorocytosine)
   5-Fluorocytosine + H2O + H+ => 5-Fluorouracil + Ammonium  (cytosol)
   Genes: 1158662.3.1015.peg or 1158662.3.1016.peg or 1158662.3.326.peg or 1158662.3.338.peg

6. Nitrazepam Microbiota nitroreduction
   3 H+ + 3 NADPH + Nitrazepam, Benzalin, Neozepam <=> 7-Amino Nitrozepam + 2 H2O + 3 NADP+  (cytosol)
   Genes: 1158662.3.350.peg